One subsystem of 1950427.0 (lanl/friendlyNets), a genome-scale metabolic model of Bacteroidales bacterium UBA1745: 3 reactions and 6 genes.
The model file names no subsystems; reactions are grouped by the subsystem or pathway that their identifiers have in BiGG, VMH, KEGG or MetaCyc, so a group may be only a fragment of its pathway.

1. ATP:glycerol 3-phosphotransferase, EC 2.7.1.30
   ATP + Glycerol → ADP + H+ + Glycerol-3-phosphate  (cytosol)
   Genes: MDA3823571.1

2. Glycerol:NAD+ oxidoreductase, EC 1.1.1.-, 1.1.1.1, 1.1.1.21
   NAD + Glycerol ⇌ NADH + H+ + D-Glyceraldehyde  (cytosol)
   Genes: MDA3821900.1 or MDA3821302.1 or MDA3823332.1 or MDA3824282.1

3. D-Glyceraldehyde:NAD+ oxidoreductase, EC 1.2.1.3
   H2O + NAD + D-Glyceraldehyde → Glycerate + NADH + 2 H+  (cytosol)
   Genes: MDA3824290.1

Genes: MDA3823571.1, MDA3821900.1, MDA3821302.1, MDA3823332.1, MDA3824282.1, MDA3824290.1

Subsystem: Glycerolipid metabolism